A KEGG organism pathway
Organism: Blattabacterium sp. DPU (Prokaryotes > Bacteria > Bacteroidota > Blattabacterium)
Genes are placed on KEGG's reference pathway by orthology. The organism may not use every step.

## Reaction sequence 1 (genes listed for only part of it)
(1) GTP => Formamidopyrimidine nucleoside triphosphate. GTP + H2O <=> Formamidopyrimidine nucleoside triphosphate (R00428, EC 3.5.4.16). Catalysed by GTP cyclohydrolase IA: folE (G9C01_00045).
(2) Formamidopyrimidine nucleoside triphosphate => 2,5-Diaminopyrimidine nucleoside triphosphate. Formamidopyrimidine nucleoside triphosphate + H2O <=> 2,5-Diaminopyrimidine nucleoside triphosphate + Formate (R05046, EC 3.5.4.16). Catalysed by GTP cyclohydrolase IA: folE.
(3) 2,5-Diaminopyrimidine nucleoside triphosphate <=> 2,5-Diamino-6-(5'-triphosphoryl-3',4'-trihydroxy-2'-oxopentyl)-amino-4-oxopyrimidine (R05048, EC 3.5.4.16). Catalysed by GTP cyclohydrolase IA: folE.
(4) 2,5-Diamino-6-(5'-triphosphoryl-3',4'-trihydroxy-2'-oxopentyl)-amino-4-oxopyrimidine => 7,8-Dihydroneopterin 3'-triphosphate. 7,8-Dihydroneopterin 3'-triphosphate + H2O <=> 2,5-Diamino-6-(5'-triphosphoryl-3',4'-trihydroxy-2'-oxopentyl)-amino-4-oxopyrimidine (R04639, EC 3.5.4.16). Catalysed by GTP cyclohydrolase IA: folE.
(5) 7,8-Dihydroneopterin 3'-triphosphate => Dihydroneopterin phosphate. Reaction R04638. No gene is listed for this step.
(6) Dihydroneopterin phosphate => 7,8-Dihydroneopterin. Reaction R04621. No gene is listed for this step.
(7) 7,8-Dihydroneopterin => 6-(Hydroxymethyl)-7,8-dihydropterin. 7,8-Dihydroneopterin <=> Glycolaldehyde + 6-(Hydroxymethyl)-7,8-dihydropterin (R03504, EC 4.1.2.25). Catalysed by 7,8-dihydroneopterin aldolase/epimerase/oxygenase: folB (G9C01_01730).
(8) 6-(Hydroxymethyl)-7,8-dihydropterin => 6-Hydroxymethyl-7,8-dihydropterin diphosphate. ATP + 6-(Hydroxymethyl)-7,8-dihydropterin <=> AMP + 6-Hydroxymethyl-7,8-dihydropterin diphosphate (R03503, EC 2.7.6.3). Catalysed by 2-amino-4-hydroxy-6-hydroxymethyldihydropteridine diphosphokinase: folK (G9C01_00315).
(9) From the product of step 7: 6-(Hydroxymethyl)-7,8-dihydropterin => Dihydropteroate. 6-(Hydroxymethyl)-7,8-dihydropterin + 4-Aminobenzoate <=> Dihydropteroate + H2O (R03066, EC 2.5.1.15). Catalysed by dihydropteroate synthase: folP (G9C01_00815).
(10) From the product of step 8: 6-Hydroxymethyl-7,8-dihydropterin diphosphate => Dihydropteroate. 6-Hydroxymethyl-7,8-dihydropterin diphosphate + 4-Aminobenzoate <=> Diphosphate + Dihydropteroate (R03067, EC 2.5.1.15). Catalysed by dihydropteroate synthase: folP.
(11) Dihydropteroate => Dihydrofolate. ATP + Dihydropteroate + L-Glutamate <=> ADP + Orthophosphate + Dihydrofolate (R02237, EC 6.3.2.12, 6.3.2.17). Catalysed by dihydrofolate synthase / folylpolyglutamate synthase: G9C01_01215.
(12) Dihydrofolate <=> Tetrahydrofolate. Tetrahydrofolate + NAD+ <=> Dihydrofolate + NADH + H+ (R00936, EC 1.5.1.3). Catalysed by dihydrofolate reductase: G9C01_02515. Alternatively: Tetrahydrofolate + NADP+ <=> Dihydrofolate + NADPH + H+ (R00939, EC 1.5.1.3). Catalysed by dihydrofolate reductase: G9C01_02515.

## Reaction sequence 2 (genes listed for only part of it)
(1) GTP => Formamidopyrimidine nucleoside triphosphate. Reaction R00428 (folE), as in step 1 of reaction sequence 1.
(2) Formamidopyrimidine nucleoside triphosphate => 2,5-Diaminopyrimidine nucleoside triphosphate. Reaction R05046 (folE), as in step 2 of reaction sequence 1.
(3) 2,5-Diaminopyrimidine nucleoside triphosphate => 2,5-Diamino-6-(5'-triphosphoryl-3',4'-trihydroxy-2'-oxopentyl)-amino-4-oxopyrimidine. Reaction R05048 (folE), as in step 3 of reaction sequence 1.
(4) 2,5-Diamino-6-(5'-triphosphoryl-3',4'-trihydroxy-2'-oxopentyl)-amino-4-oxopyrimidine => 7,8-Dihydroneopterin 3'-triphosphate. Reaction R04639 (folE), as in step 4 of reaction sequence 1.
(5) 7,8-Dihydroneopterin 3'-triphosphate => 6-Carboxy-5,6,7,8-tetrahydropterin. 7,8-Dihydroneopterin 3'-triphosphate + H2O <=> 6-Carboxy-5,6,7,8-tetrahydropterin + Acetaldehyde + Triphosphate (R09959, EC 4.1.2.50). Catalysed by 6-pyruvoyltetrahydropterin/6-carboxytetrahydropterin synthase: G9C01_01250.
(6) 6-Carboxy-5,6,7,8-tetrahydropterin => 7-Carboxy-7-carbaguanine. 6-Carboxy-5,6,7,8-tetrahydropterin <=> 7-Carboxy-7-carbaguanine + Ammonia (R10002, EC 4.3.99.3). Catalysed by 7-carboxy-7-deazaguanine synthase: G9C01_02475.
(7) 7-Carboxy-7-carbaguanine => 7-Cyano-7-carbaguanine. Reaction R09978. No gene is listed for this step.
(8) 7-Cyano-7-carbaguanine => 7-Aminomethyl-7-carbaguanine. Reaction R07605. No gene is listed for this step.

## Further reactions
  7,8-Dihydroneopterin 3'-triphosphate => 6-Pyruvoyltetrahydropterin. 7,8-Dihydroneopterin 3'-triphosphate <=> 6-Pyruvoyltetrahydropterin + Triphosphate (R04286, EC 4.2.3.12). Catalysed by 6-pyruvoyltetrahydropterin/6-carboxytetrahydropterin synthase: G9C01_01250.
  7,8-Dihydroneopterin => 7,8-Dihydroxanthopterin. 7,8-Dihydroneopterin + Oxygen <=> 7,8-Dihydroxanthopterin + Formate + Glycolaldehyde (R11037, EC 1.13.11.81). Catalysed by 7,8-dihydroneopterin aldolase/epimerase/oxygenase: folB.
  7,8-Dihydroneopterin <=> 7,8-Dihydromonapterin (R11073, EC 5.1.99.8). Catalysed by 7,8-dihydroneopterin aldolase/epimerase/oxygenase: folB.
  Dihydrofolate <=> Folate. Dihydrofolate + NAD+ <=> Folate + NADH + H+ (R02235, EC 1.5.1.3). Catalysed by dihydrofolate reductase: G9C01_02515.
  Folate => Tetrahydrofolate. Tetrahydrofolate + 2 NAD+ <=> Folate + 2 NADH + 2 H+ (R00937, EC 1.5.1.3). Catalysed by dihydrofolate reductase: G9C01_02515.
  Tetrahydrofolate <=> THF-L-glutamate. ATP + Tetrahydrofolate + L-Glutamate <=> ADP + Orthophosphate + THF-L-glutamate (R00942, EC 6.3.2.17). Catalysed by dihydrofolate synthase / folylpolyglutamate synthase: G9C01_01215.
  Folate => Tetrahydrofolate. Tetrahydrofolate + 2 NADP+ <=> Folate + 2 NADPH + 2 H+ (R00940, EC 1.5.1.3). Catalysed by dihydrofolate reductase: G9C01_02515.
  Dihydrofolate <=> Folate. Dihydrofolate + NADP+ <=> Folate + NADPH + H+ (R02236, EC 1.5.1.3). Catalysed by dihydrofolate reductase: G9C01_02515.
  7,8-Dihydrobiopterin => Tetrahydrobiopterin. Tetrahydrobiopterin + NADP+ <=> 7,8-Dihydrobiopterin + NADPH + H+ (R11765, EC 1.5.1.3). Catalysed by dihydrofolate reductase: G9C01_02515.
  THF-polyglutamate <=> THF-polyglutamate. ATP + THF-polyglutamate(n) + L-Glutamate <=> ADP + Orthophosphate + THF-polyglutamate(n+1) (R04241, EC 6.3.2.17). Catalysed by dihydrofolate synthase / folylpolyglutamate synthase: G9C01_01215.

This pathway is Folate biosynthesis - Blattabacterium sp. DPU.
KEGG pathway blad00790
Class: Metabolism > Metabolism of cofactors and vitamins
